AGORA2 Staphylococcus aureus PPUKM 261 2009: Methionine and cysteine metabolism
Organism: Staphylococcus aureus PPUKM 261 2009
19 reactions and 21 genes.

1. Methyltransferase (5MTHCYST), EC 2.1.1.-
   5 Methyltetrahydropteroyltri L glutamate + S-Adenosyl-L-homocysteine + proton ⇌ S-Adenosyl-L-methionine + Tetrahydropteroyltri L glutamate  (cytosol)
   Genes: C766_RS0102020

2. S-adenosylhomocysteine nucleosidase reversible (AHCYSNS_r), EC 3.2.2.9
   S-Adenosyl-L-homocysteine + Water ⇌ Adenine + S-Ribosyl-L-homocysteine  (cytosol)
   Genes: C766_RS0107965 and C766_RS0107965

3. S-ribosylhomocysteine cleavage enzyme (RHCCE), EC 4.4.1.21
   S-Ribosyl-L-homocysteine → 4,5-dihydroxy-2,3-pentanedione + L-homocysteine  (cytosol)
   Genes: C766_RS0111385

4. Cystathionine Beta-Synthase (CYSTS), EC 4.2.1.22
   L-homocysteine + L-serine → L-cystathionine + Water  (cytosol)
   Genes: 1235275.3.530_8.peg or 1235275.3.588_5.peg

5. Cystathionine G-Lyase (CYSTGL), EC 4.4.1.1
   L-cystathionine + Water → 2-Oxobutanoate + L-cysteine + Ammonium  (cytosol)
   Genes: C766_RS0102545

6. O-succinylhomoserine lyase (elimination), reversible (SHSL4r), EC 4.2.99.9
   Water + O-Succinyl-L-homoserine ⇌ 2-Oxobutanoate + proton + Ammonium + Succinate  (cytosol)
   Genes: C766_RS0102035

7. O-succinylhomoserine lyase reversible (SHSL1r), EC 4.2.99.9
   L-cysteine + O-Succinyl-L-homoserine ⇌ L-cystathionine + proton + Succinate  (cytosol)
   Genes: C766_RS0102035

8. cystathionine b-lyase (CYSTL), EC 4.4.1.8
   L-cystathionine + Water → L-homocysteine + Ammonium + Pyruvate  (cytosol)
   Genes: 1235275.3.423_18.peg

9. Methionine Synthase (METS), EC 2.1.1.13
   5-Methyltetrahydrofolate + L-homocysteine → proton + L-methionine + 5,6,7,8-Tetrahydrofolate  (cytosol)

10. Methionine Adenosyltransferase (METAT), EC 2.5.1.6
   ATP + Water + L-methionine → S-Adenosyl-L-methionine + hydrogenphosphate + Diphosphate  (cytosol)
   Genes: C766_RS0108900

11. L-methionine-S-oxide reductase, reversible (METSOXR1r), EC 1.8.4.13, 1.8.4.14
   L-Methionine Sulfoxide + Reduced thioredoxin ⇌ Water + L-methionine + Oxidized thioredoxin  (cytosol)
   Genes: C766_RS0107105 or C766_RS0114050

12. cysteine synthase (Thiosulfate) (CYSS3r), EC 2.5.1.47
   O-Acetyl-L-serine + Reduced thioredoxin + thiosulfate(2-) ⇌ Acetate + L-cysteine + proton + Sulfite + Oxidized thioredoxin  (cytosol)
   Genes: C766_RS0102815 or C766_RS0100580

13. Cysteine Desulfhydrase (CYSDS), EC 4.4.1.1
   L-cysteine + Water → Hydrogen sulfide + Ammonium + Pyruvate  (cytosol)
   Genes: C766_RS0102545 or C766_RS0102030

14. cysteine synthase (CYSS), EC 2.5.1.47
   O-Acetyl-L-serine + Hydrogen sulfide → Acetate + L-cysteine + proton  (cytosol)
   Genes: 1235275.3.530_8.peg or 1235275.3.588_5.peg

15. O-Acetyl-L-homoserine succinate-lyase (adding cysteine) (METB1), EC 2.5.1.48
   O-Acetyl-L-homoserine + L-cysteine → Acetate + L-cystathionine + proton  (cytosol)
   Genes: 1235275.3.424.peg

16. 5 methyltetrahydropteroyltriglutamate homocysteine S methyltransferase (MTHPTGHM), EC 2.1.1.14
   5 Methyltetrahydropteroyltri L glutamate + L-homocysteine → L-methionine + Tetrahydropteroyltri L glutamate  (cytosol)
   Genes: 1235275.3.421_18.peg

17. homoserine O-trans-acetylase (HSERTA), EC 2.3.1.31
   Acetyl-CoA + L-homoserine ⇌ O-Acetyl-L-homoserine + Coenzyme A  (cytosol)
   Genes: 1235275.3.18.peg

18. Serine acetyltransferase (EC 2.3.1.30) (SERATi)
   Acetyl-CoA + L-serine → O-Acetyl-L-serine + Coenzyme A  (cytosol)
   Genes: 1235275.3.1437_3.peg or 1235275.3.604_1.peg

19. L-Serine Ammonia-Lyase Ec:4.3.1.17 (r0060)
   L-serine → Ammonium + Pyruvate  (cytosol)
   Genes: C766_RS0113300 and C766_RS0113305

Genes: C766_RS0102020, C766_RS0107965, C766_RS0102545, C766_RS0102030, 1235275.3.530_8.peg, 1235275.3.588_5.peg, C766_RS0102815, C766_RS0100580, 1235275.3.423_18.peg, 1235275.3.18.peg, C766_RS0108900, 1235275.3.424.peg, C766_RS0107105, C766_RS0114050, 1235275.3.421_18.peg, C766_RS0111385, 1235275.3.1437_3.peg, 1235275.3.604_1.peg, C766_RS0102035, C766_RS0113300, C766_RS0113305